Biosynthesis of secondary metabolites - Lacticaseibacillus rhamnosus GG (part 1 of 2)
KEGG pathway lrg01110
Organism: Lacticaseibacillus rhamnosus GG (Prokaryotes > Bacteria > Bacilli > Lacticaseibacillus)
Projected from a reference pathway through KEGG orthologs, so not all of it need apply to this organism.
Class: Pathway map

Histidine biosynthesis, PRPP => histidine (module M00026, complete in this genome)
Step 1: 5-Phospho-alpha-D-ribose 1-diphosphate <=> 1-(5-Phospho-D-ribosyl)-ATP. 1-(5-Phospho-D-ribosyl)-ATP + Diphosphate <=> ATP + 5-Phospho-alpha-D-ribose 1-diphosphate (R01071, EC 2.4.2.17). Catalysed by ATP phosphoribosyltransferase: LRHM_1387; ATP phosphoribosyltransferase regulatory subunit: LRHM_1388.
Step 2: 1-(5-Phospho-D-ribosyl)-ATP <=> Phosphoribosyl-AMP. 1-(5-Phospho-D-ribosyl)-ATP + H2O <=> Phosphoribosyl-AMP + Diphosphate (R04035, EC 3.6.1.31). Catalysed by phosphoribosyl-ATP pyrophosphohydrolase: LRHM_1380.
Step 3: Phosphoribosyl-AMP <=> 5-(5-Phospho-D-ribosylaminoformimino)-1-(5-phosphoribosyl)-imidazole-4-carboxamide. Phosphoribosyl-AMP + H2O <=> 5-(5-Phospho-D-ribosylaminoformimino)-1-(5-phosphoribosyl)-imidazole-4-carboxamide (R04037, EC 3.5.4.19). Catalysed by phosphoribosyl-AMP cyclohydrolase: LRHM_1381.
Step 4: 5-(5-Phospho-D-ribosylaminoformimino)-1-(5-phosphoribosyl)-imidazole-4-carboxamide <=> N-(5'-Phospho-D-1'-ribulosylformimino)-5-amino-1-(5''-phospho-D-ribosyl)-4-imidazolecarboxamide (R04640, EC 5.3.1.16). Catalysed by phosphoribosylformimino-5-aminoimidazole carboxamide ribotide isomerase: LRHM_1383.
Step 5: N-(5'-Phospho-D-1'-ribulosylformimino)-5-amino-1-(5''-phospho-D-ribosyl)-4-imidazolecarboxamide <=> D-erythro-1-(Imidazol-4-yl)glycerol 3-phosphate. N-(5'-Phospho-D-1'-ribulosylformimino)-5-amino-1-(5''-phospho-D-ribosyl)-4-imidazolecarboxamide + L-Glutamine <=> D-erythro-1-(Imidazol-4-yl)glycerol 3-phosphate + 1-(5'-Phosphoribosyl)-5-amino-4-imidazolecarboxamide + L-Glutamate (R04558, EC 4.3.2.10). Catalysed by imidazole glycerol-phosphate synthase subunit HisF: LRHM_1382; imidazole glycerol-phosphate synthase subunit HisH: LRHM_1384.
Step 6: D-erythro-1-(Imidazol-4-yl)glycerol 3-phosphate <=> 3-(Imidazol-4-yl)-2-oxopropyl phosphate. D-erythro-1-(Imidazol-4-yl)glycerol 3-phosphate <=> 3-(Imidazol-4-yl)-2-oxopropyl phosphate + H2O (R03457, EC 4.2.1.19). Catalysed by imidazoleglycerol-phosphate dehydratase: LRHM_1385.
Step 7: 3-(Imidazol-4-yl)-2-oxopropyl phosphate <=> L-Histidinol phosphate. L-Histidinol phosphate + 2-Oxoglutarate <=> 3-(Imidazol-4-yl)-2-oxopropyl phosphate + L-Glutamate (R03243, EC 2.6.1.9). Catalysed by histidinol-phosphate aminotransferase: LRHM_1379, LRHM_1389.
Step 8: L-Histidinol phosphate <=> L-Histidinol. L-Histidinol phosphate + H2O <=> L-Histidinol + Orthophosphate (R03013, EC 3.1.3.15). Catalysed by histidinol-phosphatase (PHP family): LRHM_1169.
Step 9: L-Histidinol <=> L-Histidinal. L-Histidinol + NAD+ <=> L-Histidinal + NADH + H+ (R03012, EC 1.1.1.23). Catalysed by histidinol dehydrogenase: LRHM_1386.
Step 10: L-Histidinal <=> L-Histidine. L-Histidinal + H2O + NAD+ <=> L-Histidine + NADH + H+ (R01163, EC 1.1.1.23). Catalysed by histidinol dehydrogenase: LRHM_1386.

Threonine biosynthesis, aspartate => homoserine => threonine (module M00018, complete in this genome)
Step 1: L-Aspartate <=> 4-Phospho-L-aspartate. ATP + L-Aspartate <=> ADP + 4-Phospho-L-aspartate (R00480, EC 2.7.2.4). Catalysed by aspartate kinase: LRHM_0113, LRHM_2073.
Step 2: 4-Phospho-L-aspartate <=> L-Aspartate 4-semialdehyde. L-Aspartate 4-semialdehyde + Orthophosphate + NADP+ <=> 4-Phospho-L-aspartate + NADPH + H+ (R02291, EC 1.2.1.11). Catalysed by aspartate-semialdehyde dehydrogenase: LRHM_0115.
Step 3: L-Aspartate 4-semialdehyde <=> L-Homoserine. L-Homoserine + NAD+ <=> L-Aspartate 4-semialdehyde + NADH + H+ (R01773, EC 1.1.1.3). Catalysed by homoserine dehydrogenase: LRHM_2072. Alternatively: L-Homoserine + NADP+ <=> L-Aspartate 4-semialdehyde + NADPH + H+ (R01775, EC 1.1.1.3). Catalysed by homoserine dehydrogenase: LRHM_2072.
Step 4: L-Homoserine <=> O-Phospho-L-homoserine. ATP + L-Homoserine <=> ADP + O-Phospho-L-homoserine (R01771, EC 2.7.1.39). Catalysed by homoserine kinase: LRHM_2070.
Step 5: O-Phospho-L-homoserine <=> L-Threonine. O-Phospho-L-homoserine + H2O <=> L-Threonine + Orthophosphate (R01466, EC 4.2.3.1). Catalysed by threonine synthase: LRHM_2071.

dTDP-L-Rha biosynthesis, Glc-1P => dTDP-L-Rha (module M00793, complete in this genome)
Step 1: D-Glucose 1-phosphate <=> dTDP-glucose. dTTP + D-Glucose 1-phosphate <=> Diphosphate + dTDP-glucose (R02328, EC 2.7.7.24). Catalysed by glucose-1-phosphate thymidylyltransferase: LRHM_1922, LRHM_1961.
Step 2: dTDP-glucose <=> dTDP-4-oxo-6-deoxy-D-glucose. dTDP-glucose <=> dTDP-4-oxo-6-deoxy-D-glucose + H2O (R06513, EC 4.2.1.46). Catalysed by dTDP-glucose 4,6-dehydratase: LRHM_1920, LRHM_1959.
Step 3: dTDP-4-oxo-6-deoxy-D-glucose <=> dTDP-4-dehydro-beta-L-rhamnose (R06514, EC 5.1.3.13). Catalysed by dTDP-4-dehydrorhamnose 3,5-epimerase: LRHM_0107, LRHM_1921, LRHM_1960.
Step 4: dTDP-4-dehydro-beta-L-rhamnose <=> dTDP-L-rhamnose. dTDP-L-rhamnose + NADP+ <=> dTDP-4-dehydro-beta-L-rhamnose + NADPH + H+ (R02777, EC 1.1.1.133). Catalysed by dTDP-4-dehydrorhamnose reductase: LRHM_1919.

C10-C20 isoprenoid biosynthesis, bacteria (module M00364, complete in this genome)
Step 1: Dimethylallyl diphosphate + Isopentenyl diphosphate <=> Geranyl diphosphate. Dimethylallyl diphosphate + Isopentenyl diphosphate <=> Diphosphate + Geranyl diphosphate (R01658, EC 2.5.1.1). Catalysed by geranylgeranyl diphosphate synthase, type II: LRHM_1616.
Step 2: Geranyl diphosphate + Isopentenyl diphosphate <=> trans,trans-Farnesyl diphosphate. Geranyl diphosphate + Isopentenyl diphosphate <=> Diphosphate + trans,trans-Farnesyl diphosphate (R02003, EC 2.5.1.10). Catalysed by geranylgeranyl diphosphate synthase, type II: LRHM_1616.
Step 3: trans,trans-Farnesyl diphosphate + Isopentenyl diphosphate <=> Geranylgeranyl diphosphate. trans,trans-Farnesyl diphosphate + Isopentenyl diphosphate <=> Diphosphate + Geranylgeranyl diphosphate (R02061, EC 2.5.1.29). Catalysed by geranylgeranyl diphosphate synthase, type II: LRHM_1616.

Cysteine biosynthesis, serine => cysteine (module M00021, complete in this genome)
Step 1: L-Serine <=> O-Acetyl-L-serine. L-Serine + Acetyl-CoA <=> O-Acetyl-L-serine + CoA (R00586, EC 2.3.1.30). Catalysed by serine O-acetyltransferase: LRHM_0546.
Step 2: O-Acetyl-L-serine + Hydrogen sulfide <=> L-Cysteine. O-Acetyl-L-serine + Hydrogen sulfide <=> L-Cysteine + Acetate (R00897, EC 2.5.1.47). Catalysed by cysteine synthase: LRHM_0547.

Lysine biosynthesis, DAP aminotransferase pathway, aspartate => lysine (module M00527, partly present)
Step 1: L-Aspartate <=> 4-Phospho-L-aspartate. Reaction R00480 (LRHM_0113, LRHM_2073), as in step 1 of module M00018.
Step 2: 4-Phospho-L-aspartate <=> L-Aspartate 4-semialdehyde. Reaction R02291 (LRHM_0115), as in step 2 of module M00018.
Step 3: L-Aspartate 4-semialdehyde <=> (2S,4S)-4-Hydroxy-2,3,4,5-tetrahydrodipicolinate. L-Aspartate 4-semialdehyde + Pyruvate <=> (2S,4S)-4-Hydroxy-2,3,4,5-tetrahydrodipicolinate + H2O (R10147, EC 4.3.3.7). Catalysed by 4-hydroxy-tetrahydrodipicolinate synthase: LRHM_0109.
Step 4: (2S,4S)-4-Hydroxy-2,3,4,5-tetrahydrodipicolinate <=> 2,3,4,5-Tetrahydrodipicolinate. 2,3,4,5-Tetrahydrodipicolinate + NAD+ + H2O <=> (2S,4S)-4-Hydroxy-2,3,4,5-tetrahydrodipicolinate + NADH + H+ (R04198, EC 1.17.1.8). Catalysed by 4-hydroxy-tetrahydrodipicolinate reductase: LRHM_0108. Alternatively: 2,3,4,5-Tetrahydrodipicolinate + NADP+ + H2O <=> (2S,4S)-4-Hydroxy-2,3,4,5-tetrahydrodipicolinate + NADPH + H+ (R04199, EC 1.17.1.8). Catalysed by 4-hydroxy-tetrahydrodipicolinate reductase: LRHM_0108.
Step 5: 2,3,4,5-Tetrahydrodipicolinate <=> LL-2,6-Diaminoheptanedioate. Reaction R07613. No gene is listed for this step.
Step 6: LL-2,6-Diaminoheptanedioate <=> meso-2,6-Diaminoheptanedioate (R02735, EC 5.1.1.7). Catalysed by diaminopimelate epimerase: LRHM_0114.
Step 7: meso-2,6-Diaminoheptanedioate <=> L-Lysine. meso-2,6-Diaminoheptanedioate <=> L-Lysine + CO2 (R00451, EC 4.1.1.20). Catalysed by diaminopimelate decarboxylase: LRHM_0112.

C5 isoprenoid biosynthesis, mevalonate pathway (module M00095, partly present)
Step 1: Acetyl-CoA <=> Acetoacetyl-CoA. 2 Acetyl-CoA <=> CoA + Acetoacetyl-CoA (R00238, EC 2.3.1.9). Catalysed by acetyl-CoA C-acetyltransferase: LRHM_1773.
Step 2: Acetoacetyl-CoA + Acetyl-CoA <=> (S)-3-Hydroxy-3-methylglutaryl-CoA. (S)-3-Hydroxy-3-methylglutaryl-CoA + CoA <=> Acetyl-CoA + H2O + Acetoacetyl-CoA (R01978, EC 2.3.3.10). Catalysed by hydroxymethylglutaryl-CoA synthase: LRHM_1771.
Step 3: (S)-3-Hydroxy-3-methylglutaryl-CoA <=> (R)-Mevalonate. Reaction R02082. No gene is listed for this step.
Step 4: (R)-Mevalonate <=> (R)-5-Phosphomevalonate. ATP + (R)-Mevalonate <=> ADP + (R)-5-Phosphomevalonate (R02245, EC 2.7.1.36). Catalysed by mevalonate kinase: LRHM_1438.
Step 5: (R)-5-Phosphomevalonate <=> (R)-5-Diphosphomevalonate. ATP + (R)-5-Phosphomevalonate <=> ADP + (R)-5-Diphosphomevalonate (R03245, EC 2.7.4.2). Catalysed by phosphomevalonate kinase: LRHM_1013.
Step 6: (R)-5-Diphosphomevalonate <=> Isopentenyl diphosphate. ATP + (R)-5-Diphosphomevalonate <=> ADP + Orthophosphate + Isopentenyl diphosphate + CO2 (R01121, EC 4.1.1.33). Catalysed by diphosphomevalonate decarboxylase: LRHM_1439.
Step 7: Isopentenyl diphosphate <=> Dimethylallyl diphosphate (R01123, EC 5.3.3.2). Catalysed by isopentenyl-diphosphate Delta-isomerase: LRHM_1440.

Tryptophan biosynthesis, chorismate => tryptophan (module M00023, partly present)
Step 1: Chorismate <=> Anthranilate. Reaction R00985 or R00986. No gene is listed for this step.
Step 2: Anthranilate <=> N-(5-Phospho-D-ribosyl)anthranilate. N-(5-Phospho-D-ribosyl)anthranilate + Diphosphate <=> Anthranilate + 5-Phospho-alpha-D-ribose 1-diphosphate (R01073, EC 2.4.2.18). Catalysed by anthranilate phosphoribosyltransferase: LRHM_0102.
Step 3: N-(5-Phospho-D-ribosyl)anthranilate <=> 1-(2-Carboxyphenylamino)-1-deoxy-D-ribulose 5-phosphate (R03509, EC 5.3.1.24). Catalysed by phosphoribosylanthranilate isomerase: LRHM_0100.
Step 4: 1-(2-Carboxyphenylamino)-1-deoxy-D-ribulose 5-phosphate <=> Indoleglycerol phosphate. 1-(2-Carboxyphenylamino)-1-deoxy-D-ribulose 5-phosphate <=> Indoleglycerol phosphate + CO2 + H2O (R03508, EC 4.1.1.48). Catalysed by indole-3-glycerol phosphate synthase: LRHM_0101.
Step 5: Indoleglycerol phosphate <=> L-Tryptophan. L-Serine + Indoleglycerol phosphate <=> L-Tryptophan + D-Glyceraldehyde 3-phosphate + H2O (R02722, EC 4.2.1.20). Catalysed by tryptophan synthase alpha chain: LRHM_0098; tryptophan synthase beta chain: LRHM_0099.

Ornithine-ammonia cycle (module M00978, partly present)
Step 1: Ammonia <=> L-Glutamine. ATP + L-Glutamate + Ammonia <=> ADP + Orthophosphate + L-Glutamine (R00253, EC 6.3.1.2). Catalysed by glutamine synthetase: LRHM_0518, LRHM_1632.
Step 2: L-Glutamine <=> Carbamoyl phosphate. 2 ATP + L-Glutamine + HCO3- + H2O <=> 2 ADP + Orthophosphate + L-Glutamate + Carbamoyl phosphate (R00575, EC 6.3.5.5). Catalysed by carbamoyl-phosphate synthase large subunit: LRHM_1399; carbamoyl-phosphate synthase small subunit: LRHM_1400.
Step 3: Carbamoyl phosphate <=> L-Citrulline. Reaction R01398. No gene is listed for this step.
Step 4: L-Citrulline <=> N-(L-Arginino)succinate. ATP + L-Citrulline + L-Aspartate <=> AMP + Diphosphate + N-(L-Arginino)succinate (R01954, EC 6.3.4.5). Catalysed by argininosuccinate synthase: LRHM_2710.
Step 5: N-(L-Arginino)succinate <=> L-Arginine. N-(L-Arginino)succinate <=> Fumarate + L-Arginine (R01086, EC 4.3.2.1). Catalysed by argininosuccinate lyase: LRHM_2711.
Step 6: L-Arginine <=> CO2 + Ammonia. Reaction R13308. No gene is listed for this step.

Trehalose biosynthesis, D-glucose-1P => trehalose (module M00565, partly present)
Step 1: D-Glucose 1-phosphate <=> ADP-glucose. ATP + D-Glucose 1-phosphate <=> Diphosphate + ADP-glucose (R00948, EC 2.7.7.27). Catalysed by glucose-1-phosphate adenylyltransferase: LRHM_1947, LRHM_1948.
Step 2: ADP-glucose <=> Amylose. ADP-glucose + Amylose <=> ADP + Amylose (R02421, EC 2.4.1.21). Catalysed by starch synthase: LRHM_1946.
Step 3: Amylose <=> Starch (R02110, EC 2.4.1.18). Catalysed by 1,4-alpha-glucan branching enzyme: LRHM_1949.
Step 4: Starch <=> Maltodextrin. Reaction R11261. No gene is listed for this step.
Step 5: Maltodextrin <=> 1-alpha-D-[(1->4)-alpha-D-Glucosyl](n-1)-alpha-D-glucopyranoside. Reaction R01824. No gene is listed for this step.
Step 6: 1-alpha-D-[(1->4)-alpha-D-Glucosyl](n-1)-alpha-D-glucopyranoside <=> alpha,alpha-Trehalose. Reaction R11256. No gene is listed for this step.

Further reactions
(S)-3-Hydroxy-3-methylglutaryl-CoA <=> (R)-Mevalonate. (R)-Mevalonate + CoA + 2 NAD+ <=> (S)-3-Hydroxy-3-methylglutaryl-CoA + 2 NADH + 2 H+ (R02081, EC 1.1.1.88). Catalysed by hydroxymethylglutaryl-CoA reductase: LRHM_1772.
(1R,6R)-6-Hydroxy-2-succinylcyclohexa-2,4-diene-1-carboxylate <=> 2-Succinylbenzoate. 2-Succinylbenzoate + H2O <=> (1R,6R)-6-Hydroxy-2-succinylcyclohexa-2,4-diene-1-carboxylate (R04031, EC 4.2.1.113). Catalysed by o-succinylbenzoate synthase: LRHM_0418.
Pyruvate <=> (S)-2-Acetolactate. (S)-2-Acetolactate + CO2 <=> 2 Pyruvate (R00226, EC 2.2.1.6). Catalysed by acetolactate synthase I/II/III large subunit: LRHM_1822.
3-Methyl-2-oxobutanoic acid <=> L-Valine. L-Valine + 2-Oxoglutarate <=> 3-Methyl-2-oxobutanoic acid + L-Glutamate (R01214, EC 2.6.1.42). Catalysed by branched-chain amino acid aminotransferase: LRHM_1950.
2-Oxobutanoate <=> (S)-2-Aceto-2-hydroxybutanoate. Pyruvate + 2-Oxobutanoate <=> (S)-2-Aceto-2-hydroxybutanoate + CO2 (R08648, EC 2.2.1.6). Catalysed by acetolactate synthase I/II/III large subunit: LRHM_1822.
(S)-3-Methyl-2-oxopentanoic acid <=> L-Isoleucine. L-Isoleucine + 2-Oxoglutarate <=> (S)-3-Methyl-2-oxopentanoic acid + L-Glutamate (R02199, EC 2.6.1.42). Catalysed by branched-chain amino acid aminotransferase: LRHM_1950.
Coproporphyrinogen III <=> Protoporphyrinogen IX. Coproporphyrinogen III + 2 S-Adenosyl-L-methionine <=> Protoporphyrinogen IX + 2 CO2 + 2 L-Methionine + 2 5'-Deoxyadenosine (R06895, EC 1.3.98.3). Catalysed by oxygen-independent coproporphyrinogen III oxidase: LRHM_1544.
Protoporphyrin <=> Heme. Protoporphyrin + Fe2+ <=> Heme + 2 H+ (R00310, EC 4.98.1.1). Catalysed by protoporphyrin/coproporphyrin ferrochelatase: LRHM_1905.
2-Phosphoglycolate <=> Glycolate. 2-Phosphoglycolate + H2O <=> Glycolate + Orthophosphate (R01334, EC 3.1.3.18). Catalysed by phosphoglycolate phosphatase: LRHM_0718.
Glycolate + Oxygen <=> Glyoxylate + Hydrogen peroxide (R00475, EC 1.1.3.15). Catalysed by glycolate dehydrogenase FAD-linked subunit: LRHM_2241.
Glyoxylate + L-Glutamate <=> 2-Oxoglutarate + Glycine. Glycine + 2-Oxoglutarate <=> Glyoxylate + L-Glutamate (R00372, EC 2.6.1.-). Catalysed by 2-aminoadipate transaminase: LRHM_2535.
Glycine <=> L-Serine. 5,10-Methylenetetrahydrofolate + Glycine + H2O <=> Tetrahydrofolate + L-Serine (R00945, EC 2.1.2.1). Catalysed by glycine hydroxymethyltransferase: LRHM_1122.
Glycine <=> Ammonia. Glycine + Tetrahydrofolate + NAD+ <=> 5,10-Methylenetetrahydrofolate + Ammonia + CO2 + NADH + H+ (R01221, EC 1.4.1.27). Catalysed by dihydrolipoyl dehydrogenase: LRHM_1269.
Riboflavin <=> FMN. ATP + Riboflavin <=> ADP + FMN (R00549, EC 2.7.1.26). Catalysed by riboflavin kinase / FMN adenylyltransferase: LRHM_1545.
FMN <=> FAD. ATP + FMN <=> Diphosphate + FAD (R00161, EC 2.7.7.2). Catalysed by riboflavin kinase / FMN adenylyltransferase: LRHM_1545.
1,4-Dihydroxy-2-naphthoate + all-trans-Polyprenyl diphosphate <=> Demethylmenaquinol. all-trans-Polyprenyl diphosphate + 1,4-Dihydroxy-2-naphthoate <=> Demethylmenaquinol + Diphosphate + CO2 (R10757, EC 2.5.1.74). Catalysed by 1,4-dihydroxy-2-naphthoate polyprenyltransferase: LRHM_2098.
D-Fructose 6-phosphate <=> D-Mannose 6-phosphate. D-Mannose 6-phosphate <=> D-Fructose 6-phosphate (R00772, EC 5.3.1.8). Catalysed by mannose-6-phosphate isomerase: LRHM_0318.
4-(Cytidine 5'-diphospho)-2-C-methyl-D-erythritol <=> 2-Phospho-4-(cytidine 5'-diphospho)-2-C-methyl-D-erythritol. 4-(Cytidine 5'-diphospho)-2-C-methyl-D-erythritol + ATP <=> 2-Phospho-4-(cytidine 5'-diphospho)-2-C-methyl-D-erythritol + ADP (R05634, EC 2.7.1.148). Catalysed by 4-diphosphocytidyl-2-C-methyl-D-erythritol kinase: LRHM_2465.
Anthraniloyl-CoA <=> 2-Methylquinolin-4-ol. Anthraniloyl-CoA + 2 Malonyl-CoA <=> 2-Methylquinolin-4-ol + 3 CO2 + 3 CoA (R12049, EC 2.3.1.-). Catalysed by acyl carrier protein: LRHM_1594, LRHM_2038.
Indoleglycerol phosphate <=> Indole. Indoleglycerol phosphate <=> Indole + D-Glyceraldehyde 3-phosphate (R02340, EC 4.2.1.20). Catalysed by tryptophan synthase alpha chain: LRHM_0098; tryptophan synthase beta chain: LRHM_0099.
L-Methionine <=> S-Adenosyl-L-methionine. Orthophosphate + Diphosphate + S-Adenosyl-L-methionine <=> ATP + L-Methionine + H2O (R00177, EC 2.5.1.6). Catalysed by S-adenosylmethionine synthetase: LRHM_0800.
Chorismate <=> Prephenate (R01715, EC 5.4.99.5). Catalysed by chorismate mutase: LRHM_0964.
Phenylpyruvate <=> L-Phenylalanine. L-Phenylalanine + 2-Oxoglutarate <=> Phenylpyruvate + L-Glutamate (R00694, EC 2.6.1.9). Catalysed by histidinol-phosphate aminotransferase: LRHM_1379, LRHM_1389.
L-Glutamate + L-Cysteine => gamma-L-Glutamyl-L-cysteine. ATP + L-Glutamate + L-Cysteine <=> ADP + Orthophosphate + gamma-L-Glutamyl-L-cysteine (R00894, EC 6.3.2.2). Catalysed by glutamate---cysteine ligase: LRHM_1159.
trans,trans-Farnesyl diphosphate <=> di-trans,poly-cis-Undecaprenyl diphosphate. trans,trans-Farnesyl diphosphate + 8 Isopentenyl diphosphate <=> di-trans,poly-cis-Undecaprenyl diphosphate + 8 Diphosphate (R06447, EC 2.5.1.31). Catalysed by undecaprenyl diphosphate synthase: LRHM_1558.
Acyl-carrier protein + Malonyl-CoA <=> Malonyl-[acyl-carrier protein]. Malonyl-CoA + Acyl-carrier protein <=> CoA + Malonyl-[acyl-carrier protein] (R01626, EC 2.3.1.39). Catalysed by [acyl-carrier-protein] S-malonyltransferase: LRHM_2036.
Acetyl-CoA <=> Malonyl-CoA. ATP + Acetyl-CoA + HCO3- <=> ADP + Orthophosphate + Malonyl-CoA (R00742, EC 6.4.1.2). Catalysed by acetyl-CoA carboxylase, biotin carboxylase subunit: LRHM_2031; acetyl-CoA carboxylase carboxyl transferase subunit alpha: LRHM_2029; acetyl-CoA carboxylase carboxyl transferase subunit beta: LRHM_2030; acetyl-CoA carboxylase biotin carboxyl carrier protein: LRHM_2033.
cis-beta-D-Glucosyl-2-hydroxycinnamate <=> cis-2-Hydroxycinnamate. cis-beta-D-Glucosyl-2-hydroxycinnamate + H2O <=> cis-2-Hydroxycinnamate + D-Glucose (R04998, EC 3.2.1.21). Catalysed by beta-glucosidase: LRHM_0663; beta-glucosidase: LRHM_0629.
Malonyl-CoA <=> Dodecanoyl-[acyl-carrier protein]. Malonyl-CoA + Acetyl-CoA <=> Dodecanoyl-[acyl-carrier protein] (R11671). Catalysed by 3-oxoacyl-[acyl-carrier protein] reductase: LRHM_0842, LRHM_1979, LRHM_2035; [acyl-carrier-protein] S-malonyltransferase: LRHM_2036.
Oxaloacetate <=> Phosphoenolpyruvate. ATP + Oxaloacetate <=> ADP + Phosphoenolpyruvate + CO2 (R00341, EC 4.1.1.49). Catalysed by phosphoenolpyruvate carboxykinase (ATP): LRHM_1807.
Phosphoenolpyruvate + Glycerone <=> Pyruvate + Glycerone phosphate (R01012, EC 2.7.1.121). Catalysed by phosphoenolpyruvate---glycerone phosphotransferase subunit DhaK: LRHM_0491.
Pyruvate <=> Phosphoenolpyruvate. ATP + Pyruvate <=> ADP + Phosphoenolpyruvate (R00200, EC 2.7.1.40). Catalysed by pyruvate kinase: LRHM_1319.
Pyruvate <=> Acetyl-CoA. Pyruvate + CoA + NAD+ <=> Acetyl-CoA + CO2 + NADH + H+ (R00209, EC 1.2.1.104). Catalysed by pyruvate dehydrogenase E1 component subunit alpha: LRHM_1266; pyruvate dehydrogenase E1 component subunit beta: LRHM_1267; dihydrolipoyl dehydrogenase: LRHM_1269; pyruvate dehydrogenase E2 component (dihydrolipoyllysine-residue acetyltransferase): LRHM_1268.
L-Tyrosine <=> 3-(4-Hydroxyphenyl)pyruvate. L-Tyrosine + 2-Oxoglutarate <=> 3-(4-Hydroxyphenyl)pyruvate + L-Glutamate (R00734, EC 2.6.1.9). Catalysed by histidinol-phosphate aminotransferase: LRHM_1379, LRHM_1389.
Dimethylallyl diphosphate <=> tRNA containing 6-isopentenyladenosine. Dimethylallyl diphosphate + tRNA adenine <=> Diphosphate + tRNA containing 6-isopentenyladenosine (R01122, EC 2.5.1.75). Catalysed by tRNA dimethylallyltransferase: LRHM_1636.
(S)-2-Acetolactate <=> (R)-Acetoin. (S)-2-Acetolactate <=> (R)-Acetoin + CO2 (R02948, EC 4.1.1.5). Catalysed by acetolactate decarboxylase: LRHM_1821.
2-Oxoglutarate <=> Succinyl-CoA. 2-Oxoglutarate + CoA + NAD+ <=> Succinyl-CoA + CO2 + NADH + H+ (R08549, EC 1.2.1.105). Catalysed by dihydrolipoyl dehydrogenase: LRHM_1269.
L-Glutamate <=> 2-Oxoglutarate. 2 L-Glutamate + NADP+ <=> L-Glutamine + 2-Oxoglutarate + NADPH + H+ (R00114, EC 1.4.1.13). Catalysed by glutamate synthase (NADPH) large chain: LRHM_2429; glutamate synthase (NADPH) small chain: LRHM_2428.
